blankName (saracardoso/Metabolic_Models): Transport reactions (part 15 of 20)
Organism: Homo sapiens
4034 reactions and 586 genes.

reaction | equation | compartment | EC | gene rule | PMID
Transport of GlnProGlu, Extracellular | H+ [extracellular] + Glutaminyl-Prolyl-Glutamate [extracellular] => H+ [cytosol] + Glutaminyl-Prolyl-Glutamate [cytosol] | several | - | SLC15A1 or SLC15A2 | - Closed in the default model.
Transport of GlnTrpGlu, Extracellular | H+ [extracellular] + Glutaminyl-Tryptophanyl-Glutamate [extracellular] => H+ [cytosol] + Glutaminyl-Tryptophanyl-Glutamate [cytosol] | several | - | SLC15A1 or SLC15A2 | - Closed in the default model.
Transport of GlntyrLeu, Extracellular | H+ [extracellular] + Glutaminyl-Tyrosyl-Leucine [extracellular] => H+ [cytosol] + Glutaminyl-Tyrosyl-Leucine [cytosol] | several | - | SLC15A1 or SLC15A2 | - Closed in the default model.
Transport of GluArgLeu, Extracellular | H+ [extracellular] + Glutaminyl-Arginyl-Leucine [extracellular] => H+ [cytosol] + Glutaminyl-Arginyl-Leucine [cytosol] | several | - | SLC15A1 or SLC15A2 | - Closed in the default model.
Transport of GluAsnLeu, Extracellular | H+ [extracellular] + Glutaminyl-Asparaginyl-Leucine [extracellular] => H+ [cytosol] + Glutaminyl-Asparaginyl-Leucine [cytosol] | several | - | SLC15A1 or SLC15A2 | - Closed in the default model.
Transport of GluGlu, Extracellular | H+ [extracellular] + Glutamyl-Glutamate [extracellular] => H+ [cytosol] + Glutamyl-Glutamate [cytosol] | several | - | SLC15A1 or SLC15A2 | - Closed in the default model.
Transport of GluIleLys, Extracellular | H+ [extracellular] + Glutamyl-Isoleucyl-Lysine [extracellular] => H+ [cytosol] + Glutamyl-Isoleucyl-Lysine [cytosol] | several | - | SLC15A1 or SLC15A2 | - Closed in the default model.
Transport of GluLeu, Extracellular | H+ [extracellular] + Glutamyl-Leucine [extracellular] => H+ [cytosol] + Glutamyl-Leucine [cytosol] | several | - | SLC15A1 or SLC15A2 | - Closed in the default model.
Transport of GluMet, Extracellular | H+ [extracellular] + Glutamyl-Methionine [extracellular] => H+ [cytosol] + Glutamyl-Methionine [cytosol] | several | - | SLC15A1 or SLC15A2 | - Closed in the default model.
Transport of GluMetHis, Extracellular | H+ [extracellular] + Glutamyl-Methioninyl-Histidine [extracellular] => H+ [cytosol] + Glutamyl-Methioninyl-Histidine [cytosol] | several | - | SLC15A1 or SLC15A2 | - Closed in the default model.
Transport of GluThr, Extracellular | H+ [extracellular] + Glutamyl-Threonine [extracellular] => H+ [cytosol] + Glutamyl-Threonine [cytosol] | several | - | SLC15A1 or SLC15A2 | - Closed in the default model.
Transport of GluThrLys, Extracellular | H+ [extracellular] + Glutamyl-Threonyl-Lysine [extracellular] => H+ [cytosol] + Glutamyl-Threonyl-Lysine [cytosol] | several | - | SLC15A1 or SLC15A2 | - Closed in the default model.
Transport of GluTrpAla, Extracellular | H+ [extracellular] + Glutamyl-Tryptophanyl-Alanine [extracellular] => H+ [cytosol] + Glutamyl-Tryptophanyl-Alanine [cytosol] | several | - | SLC15A1 or SLC15A2 | - Closed in the default model.
Transport of GlyHisAsn, Extracellular | H+ [extracellular] + Glycyl-Histidyl-Asparagine [extracellular] => H+ [cytosol] + Glycyl-Histidyl-Asparagine [cytosol] | several | - | SLC15A1 or SLC15A2 | - Closed in the default model.
Transport of GlyHisLys, Extracellular | H+ [extracellular] + Glycyl-Histidyl-Lysine [extracellular] => H+ [cytosol] + Glycyl-Histidyl-Lysine [cytosol] | several | - | SLC15A1 or SLC15A2 | - Closed in the default model.
Transport of GlyLysCys, Extracellular | H+ [extracellular] + Glycyl-Lysyl-Cysteine [extracellular] => H+ [cytosol] + Glycyl-Lysyl-Cysteine [cytosol] | several | - | SLC15A1 or SLC15A2 | - Closed in the default model.
Transport of GlyLysPhe, Extracellular | H+ [extracellular] + Glycyl-Lysyl-Phenylalanine [extracellular] => H+ [cytosol] + Glycyl-Lysyl-Phenylalanine [cytosol] | several | - | SLC15A1 or SLC15A2 | - Closed in the default model.
Transport of GlytyrLys, Extracellular | H+ [extracellular] + Glycyl-Tyrosyl-Lysine [extracellular] => H+ [cytosol] + Glycyl-Tyrosyl-Lysine [cytosol] | several | - | SLC15A1 or SLC15A2 | - Closed in the default model.
Transport of GlyValHis, Extracellular | H+ [extracellular] + Glycyl-Valyl-Histidine [extracellular] => H+ [cytosol] + Glycyl-Valyl-Histidine [cytosol] | several | - | SLC15A1 or SLC15A2 | - Closed in the default model.
Transport of HisArgCys, Extracellular | H+ [extracellular] + Histidyl-Arginyl-Cysteine [extracellular] => H+ [cytosol] + Histidyl-Arginyl-Cysteine [cytosol] | several | - | SLC15A1 or SLC15A2 | - Closed in the default model.
Transport of HisArgSer, Extracellular | H+ [extracellular] + Histidyl-Arginyl-Serine [extracellular] => H+ [cytosol] + Histidyl-Arginyl-Serine [cytosol] | several | - | SLC15A1 or SLC15A2 | - Closed in the default model.
Transport of HisAsp, Extracellular | H+ [extracellular] + Histidyl-Aspartate [extracellular] => H+ [cytosol] + Histidyl-Aspartate [cytosol] | several | - | SLC15A1 or SLC15A2 | - Closed in the default model.
Transport of HisCysCys, Extracellular | H+ [extracellular] + Histidyl-Cystyl-Cysteine [extracellular] => H+ [cytosol] + Histidyl-Cystyl-Cysteine [cytosol] | several | - | SLC15A1 or SLC15A2 | - Closed in the default model.
Transport of HisGlnAla, Extracellular | H+ [extracellular] + Histidyl-Glutaminyl-Alanine [extracellular] => H+ [cytosol] + Histidyl-Glutaminyl-Alanine [cytosol] | several | - | SLC15A1 or SLC15A2 | - Closed in the default model.
Transport of HisGlu, Extracellular | H+ [extracellular] + Histidyl-Glutamate [extracellular] => H+ [cytosol] + Histidyl-Glutamate [cytosol] | several | - | SLC15A1 or SLC15A2 | - Closed in the default model.
Transport of HisGluGln, Extracellular | H+ [extracellular] + Histidyl-Glutamyl-Glutamine [extracellular] => H+ [cytosol] + Histidyl-Glutamyl-Glutamine [cytosol] | several | - | SLC15A1 or SLC15A2 | - Closed in the default model.
Transport of HisGlyLys, Extracellular | H+ [extracellular] + Histidyl-Lysyl-Lysine [extracellular] => H+ [cytosol] + Histidyl-Lysyl-Lysine [cytosol] | several | - | SLC15A1 or SLC15A2 | - Closed in the default model.
Transport of HisHisLys, Extracellular | H+ [extracellular] + Histidyl-Histidyl-Lysine [extracellular] => H+ [cytosol] + Histidyl-Histidyl-Lysine [cytosol] | several | - | SLC15A1 or SLC15A2 | - Closed in the default model.
Transport of HisLysAla, Extracellular | H+ [extracellular] + Histidyl-Lysyl-Alanine [extracellular] => H+ [cytosol] + Histidyl-Lysyl-Alanine [cytosol] | several | - | SLC15A1 or SLC15A2 | - Closed in the default model.
Transport of HisLysGlu, Extracellular | H+ [extracellular] + Histidyl-Lysyl-Glutamate [extracellular] => H+ [cytosol] + Histidyl-Lysyl-Glutamate [cytosol] | several | - | SLC15A1 or SLC15A2 | - Closed in the default model.
Transport of HisLysIle, Extracellular | H+ [extracellular] + Histidyl-Lysyl-Isoleucine [extracellular] => H+ [cytosol] + Histidyl-Lysyl-Isoleucine [cytosol] | several | - | SLC15A1 or SLC15A2 | - Closed in the default model.
Transport of HisLysThr, Extracellular | H+ [extracellular] + Histidyl-Lysyl-Threonine [extracellular] => H+ [cytosol] + Histidyl-Lysyl-Threonine [cytosol] | several | - | SLC15A1 or SLC15A2 | - Closed in the default model.
Transport of HisLysVal, Extracellular | H+ [extracellular] + Histidyl-Lysyl-Valine [extracellular] => H+ [cytosol] + Histidyl-Lysyl-Valine [cytosol] | several | - | SLC15A1 or SLC15A2 | - Closed in the default model.
Transport of HisMet, Extracellular | H+ [extracellular] + Histidyl-Methionine [extracellular] => H+ [cytosol] + Histidyl-Methionine [cytosol] | several | - | SLC15A1 or SLC15A2 | - Closed in the default model.
Transport of HisMetGln, Extracellular | H+ [extracellular] + Histidyl-Methionyl-Glutamine [extracellular] => H+ [cytosol] + Histidyl-Methionyl-Glutamine [cytosol] | several | - | SLC15A1 or SLC15A2 | - Closed in the default model.
Transport of HisPheArg, Extracellular | H+ [extracellular] + Histidyl-Phenylalanyl-Arginine [extracellular] => H+ [cytosol] + Histidyl-Phenylalanyl-Arginine [cytosol] | several | - | SLC15A1 or SLC15A2 | - Closed in the default model.
Transport of HisProLys, Extracellular | H+ [extracellular] + Histidyl-Prolyl-Lysine [extracellular] => H+ [cytosol] + Histidyl-Prolyl-Lysine [cytosol] | several | - | SLC15A1 or SLC15A2 | - Closed in the default model.
Transport of HisTrpHis, Extracellular | H+ [extracellular] + Histidyl-Tryptophanyl-Histidine [extracellular] => H+ [cytosol] + Histidyl-Tryptophanyl-Histidine [cytosol] | several | - | SLC15A1 or SLC15A2 | - Closed in the default model.
Transport of IleArgIle, Extracellular | H+ [extracellular] + Isoleucyl-Arginyl-Isoleucine [extracellular] => H+ [cytosol] + Isoleucyl-Arginyl-Isoleucine [cytosol] | several | - | SLC15A1 or SLC15A2 | - Closed in the default model.
Transport of IleAsnHis, Extracellular | H+ [extracellular] + Isoleucyl-Asparaginyl-Histidine [extracellular] => H+ [cytosol] + Isoleucyl-Asparaginyl-Histidine [cytosol] | several | - | SLC15A1 or SLC15A2 | - Closed in the default model.
Transport of IleAsp, Extracellular | H+ [extracellular] + Isolecyl-Aspartate [extracellular] => H+ [cytosol] + Isolecyl-Aspartate [cytosol] | several | - | SLC15A1 or SLC15A2 | - Closed in the default model.
Transport of IleGlnGlu, Extracellular | H+ [extracellular] + Isolecyl-Glutaminyl-Glutamate [extracellular] => H+ [cytosol] + Isolecyl-Glutaminyl-Glutamate [cytosol] | several | - | SLC15A1 or SLC15A2 | - Closed in the default model.
Transport of IleGlyArg, Extracellular | H+ [extracellular] + Isolecyl-Glycyl-Arginine [extracellular] => H+ [cytosol] + Isolecyl-Glycyl-Arginine [cytosol] | several | - | SLC15A1 or SLC15A2 | - Closed in the default model.
Transport of IleProLys, Extracellular | H+ [extracellular] + Isolecyl-Prolyl-Lysine [extracellular] => H+ [cytosol] + Isolecyl-Prolyl-Lysine [cytosol] | several | - | SLC15A1 or SLC15A2 | - Closed in the default model.
Transport of IleSerArg, Extracellular | H+ [extracellular] + Isolecyl-Seryl-Arginine [extracellular] => H+ [cytosol] + Isolecyl-Seryl-Arginine [cytosol] | several | - | SLC15A1 or SLC15A2 | - Closed in the default model.
Transport of IleTrptyr, Extracellular | H+ [extracellular] + Isolecyl-Tryptophanyl-Tyrosine [extracellular] => H+ [cytosol] + Isolecyl-Tryptophanyl-Tyrosine [cytosol] | several | - | SLC15A1 or SLC15A2 | - Closed in the default model.
Transport of LeuAlaArg, Extracellular | H+ [extracellular] + Leucyl-Alanyl-Arginine [extracellular] => H+ [cytosol] + Leucyl-Alanyl-Arginine [cytosol] | several | - | SLC15A1 or SLC15A2 | - Closed in the default model.
Transport of LeuAsnAsp, Extracellular | H+ [extracellular] + Leucyl-Asparaginyl-Aspartate [extracellular] => H+ [cytosol] + Leucyl-Asparaginyl-Aspartate [cytosol] | several | - | SLC15A1 or SLC15A2 | - Closed in the default model.
Transport of LeuAspLys, Extracellular | H+ [extracellular] + Leucyl-Aspartyl-Lysine [extracellular] => H+ [cytosol] + Leucyl-Aspartyl-Lysine [cytosol] | several | - | SLC15A1 or SLC15A2 | - Closed in the default model.
Transport of LeuLeuTrp, Extracellular | H+ [extracellular] + Leucyl-Leucyl-Tryptophan [extracellular] => H+ [cytosol] + Leucyl-Leucyl-Tryptophan [cytosol] | several | - | SLC15A1 or SLC15A2 | - Closed in the default model.
Transport of LeuPro, Extracellular | H+ [extracellular] + Leucyl-Proline [extracellular] => H+ [cytosol] + Leucyl-Proline [cytosol] | several | - | SLC15A1 or SLC15A2 | - Closed in the default model.
Transport of LeuProArg, Extracellular | H+ [extracellular] + Leucyl-Prolyl-Arginine [extracellular] => H+ [cytosol] + Leucyl-Prolyl-Arginine [cytosol] | several | - | SLC15A1 or SLC15A2 | - Closed in the default model.
Transport of LeuSerTrp, Extracellular | H+ [extracellular] + Leucyl-Seryl-Tryptophan [extracellular] => H+ [cytosol] + Leucyl-Seryl-Tryptophan [cytosol] | several | - | SLC15A1 or SLC15A2 | - Closed in the default model.
Transport of LeuTrp, Extracellular | H+ [extracellular] + Leucyl-Tryptophan [extracellular] => H+ [cytosol] + Leucyl-Tryptophan [cytosol] | several | - | SLC15A1 or SLC15A2 | - Closed in the default model.
Transport of LeuTrpArg, Extracellular | H+ [extracellular] + Leucyl-Tryptophanyl-Arginine [extracellular] => H+ [cytosol] + Leucyl-Tryptophanyl-Arginine [cytosol] | several | - | SLC15A1 or SLC15A2 | - Closed in the default model.
Transport of Leutyrtyr, Extracellular | H+ [extracellular] + Leucyl-Tyrosyl-Tyrosine [extracellular] => H+ [cytosol] + Leucyl-Tyrosyl-Tyrosine [cytosol] | several | - | SLC15A1 or SLC15A2 | - Closed in the default model.
Transport of LeuVal, Extracellular | H+ [extracellular] + Leucyl-Valine [extracellular] => H+ [cytosol] + Leucyl-Valine [cytosol] | several | - | SLC15A1 or SLC15A2 | - Closed in the default model.
Transport of LysArgLeu, Extracellular | H+ [extracellular] + Lysyl-Arginyl-Leucine [extracellular] => H+ [cytosol] + Lysyl-Arginyl-Leucine [cytosol] | several | - | SLC15A1 or SLC15A2 | - Closed in the default model.
Transport of LysCysHis, Extracellular | H+ [extracellular] + Lysyl-Cysteinyl-Histidine [extracellular] => H+ [cytosol] + Lysyl-Cysteinyl-Histidine [cytosol] | several | - | SLC15A1 or SLC15A2 | - Closed in the default model.
Transport of LysGlnPhe, Extracellular | H+ [extracellular] + Lysyl-Glutaminyl-Phenylalanine [extracellular] => H+ [cytosol] + Lysyl-Glutaminyl-Phenylalanine [cytosol] | several | - | SLC15A1 or SLC15A2 | - Closed in the default model.
Transport of LysGluGlu, Extracellular | H+ [extracellular] + Lysyl-Glutamyl-Glutamate [extracellular] => H+ [cytosol] + Lysyl-Glutamyl-Glutamate [cytosol] | several | - | SLC15A1 or SLC15A2 | - Closed in the default model.
Transport of LysLysLys, Extracellular | H+ [extracellular] + Lysyl-Lysyl-Lysine [extracellular] => H+ [cytosol] + Lysyl-Lysyl-Lysine [cytosol] | several | - | SLC15A1 or SLC15A2 | - Closed in the default model.
Transport of LysPheIle, Extracellular | H+ [extracellular] + Lysyl-Phenylalanyl-Isoleucine [extracellular] => H+ [cytosol] + Lysyl-Phenylalanyl-Isoleucine [cytosol] | several | - | SLC15A1 or SLC15A2 | - Closed in the default model.
Transport of LysTrpArg, Extracellular | H+ [extracellular] + Lysyl-Tryptophanyl-Arginine [extracellular] => H+ [cytosol] + Lysyl-Tryptophanyl-Arginine [cytosol] | several | - | SLC15A1 or SLC15A2 | - Closed in the default model.
Transport of LystyrIle, Extracellular | H+ [extracellular] + Lysyl-Tyrosyl-Isoleucine [extracellular] => H+ [cytosol] + Lysyl-Tyrosyl-Isoleucine [cytosol] | several | - | SLC15A1 or SLC15A2 | - Closed in the default model.
Transport of LysValPhe, Extracellular | H+ [extracellular] + Lysyl-Valyl-Phenylalanine [extracellular] => H+ [cytosol] + Lysyl-Valyl-Phenylalanine [cytosol] | several | - | SLC15A1 or SLC15A2 | - Closed in the default model.
Transport of LysValTrp, Extracellular | H+ [extracellular] + Lysyl-Valyl-Tryptophan [extracellular] => H+ [cytosol] + Lysyl-Valyl-Tryptophan [cytosol] | several | - | SLC15A1 or SLC15A2 | - Closed in the default model.
Transport of MetArgLeu, Extracellular | H+ [extracellular] + Methionyl-Arginyl-Leucine [extracellular] => H+ [cytosol] + Methionyl-Arginyl-Leucine [cytosol] | several | - | SLC15A1 or SLC15A2 | - Closed in the default model.
Transport of MetAsntyr, Extracellular | H+ [extracellular] + Methionyl-Asparaginyl-Tyrosine [extracellular] => H+ [cytosol] + Methionyl-Asparaginyl-Tyrosine [cytosol] | several | - | SLC15A1 or SLC15A2 | - Closed in the default model.
Transport of MetGlntyr, Extracellular | H+ [extracellular] + Methionyl-Glutaminyl-Tyrosine [extracellular] => H+ [cytosol] + Methionyl-Glutaminyl-Tyrosine [cytosol] | several | - | SLC15A1 or SLC15A2 | - Closed in the default model.
Transport of MetGlyArg, Extracellular | H+ [extracellular] + Methionyl-Glycyl-Arginine [extracellular] => H+ [cytosol] + Methionyl-Glycyl-Arginine [cytosol] | several | - | SLC15A1 or SLC15A2 | - Closed in the default model.
Transport of MetHisLys, Extracellular | H+ [extracellular] + Methionyl-Histidyl-Lysine [extracellular] => H+ [cytosol] + Methionyl-Histidyl-Lysine [cytosol] | several | - | SLC15A1 or SLC15A2 | - Closed in the default model.
Transport of MetMetIle, Extracellular | H+ [extracellular] + Methionyl-Methionyl-Isoleucine [extracellular] => H+ [cytosol] + Methionyl-Methionyl-Isoleucine [cytosol] | several | - | SLC15A1 or SLC15A2 | - Closed in the default model.
Transport of MetPheArg, Extracellular | H+ [extracellular] + Methionyl-Phenylalanyl-Arginine [extracellular] => H+ [cytosol] + Methionyl-Phenylalanyl-Arginine [cytosol] | several | - | SLC15A1 or SLC15A2 | - Closed in the default model.
Transport of MetTrpPhe, Extracellular | H+ [extracellular] + Methionyl-Tryptophanyl-Phenylalanine [extracellular] => H+ [cytosol] + Methionyl-Tryptophanyl-Phenylalanine [cytosol] | several | - | SLC15A1 or SLC15A2 | - Closed in the default model.
Transport of PheAsnMet, Extracellular | H+ [extracellular] + Phenylalanyl-Asparaginyl-Methionine [extracellular] => H+ [cytosol] + Phenylalanyl-Asparaginyl-Methionine [cytosol] | several | - | SLC15A1 or SLC15A2 | - Closed in the default model.
Transport of PheAsp, Extracellular | H+ [extracellular] + Phenylalanyl-Aspartate [extracellular] => H+ [cytosol] + Phenylalanyl-Aspartate [cytosol] | several | - | SLC15A1 or SLC15A2 | - Closed in the default model.
Transport of PheGlnPhe, Extracellular | H+ [extracellular] + Phenylalanyl-Glutaminyl-Phenylalanine [extracellular] => H+ [cytosol] + Phenylalanyl-Glutaminyl-Phenylalanine [cytosol] | several | - | SLC15A1 or SLC15A2 | - Closed in the default model.
Transport of PheLeu, Extracellular | H+ [extracellular] + Phenylalanyl-Leucine [extracellular] => H+ [cytosol] + Phenylalanyl-Leucine [cytosol] | several | - | SLC15A1 or SLC15A2 | - Closed in the default model.
Transport of PheLeuAsp, Extracellular | H+ [extracellular] + Phenylalanyl-Leucyl-Aspartate [extracellular] => H+ [cytosol] + Phenylalanyl-Leucyl-Aspartate [cytosol] | several | - | SLC15A1 or SLC15A2 | - Closed in the default model.
Transport of PheLeuHis, Extracellular | H+ [extracellular] + Phenylalanyl-Leucyl-Histidine [extracellular] => H+ [cytosol] + Phenylalanyl-Leucyl-Histidine [cytosol] | several | - | SLC15A1 or SLC15A2 | - Closed in the default model.
Transport of PheLysAla, Extracellular | H+ [extracellular] + Phenylalanyl-Lysyl-Alanine [extracellular] => H+ [cytosol] + Phenylalanyl-Lysyl-Alanine [cytosol] | several | - | SLC15A1 or SLC15A2 | - Closed in the default model.
Transport of PheLysPro, Extracellular | H+ [extracellular] + Phenylalanyl-Lysyl-Proline [extracellular] => H+ [cytosol] + Phenylalanyl-Lysyl-Proline [cytosol] | several | - | SLC15A1 or SLC15A2 | - Closed in the default model.
Transport of PhePhe, Extracellular | H+ [extracellular] + Phenylalanyl-Phenylalanine [extracellular] => H+ [cytosol] + Phenylalanyl-Phenylalanine [cytosol] | several | - | SLC15A1 or SLC15A2 | - Closed in the default model.
Transport of PhePheAsn, Extracellular | H+ [extracellular] + Phenylalanyl-Phenylalaninyl-Asparagine [extracellular] => H+ [cytosol] + Phenylalanyl-Phenylalaninyl-Asparagine [cytosol] | several | - | SLC15A1 or SLC15A2 | - Closed in the default model.
Transport of PhePheThr, Extracellular | H+ [extracellular] + Phenylalanyl-Phenylalaninyl-Threonine [extracellular] => H+ [cytosol] + Phenylalanyl-Phenylalaninyl-Threonine [cytosol] | several | - | SLC15A1 or SLC15A2 | - Closed in the default model.
Transport of PheProArg, Extracellular | H+ [extracellular] + Phenylalanyl-Prolyl-Arginine [extracellular] => H+ [cytosol] + Phenylalanyl-Prolyl-Arginine [cytosol] | several | - | SLC15A1 or SLC15A2 | - Closed in the default model.
Transport of PheSerTrp, Extracellular | H+ [extracellular] + Phenylalanyl-Seryl-Tryptophan [extracellular] => H+ [cytosol] + Phenylalanyl-Seryl-Tryptophan [cytosol] | several | - | SLC15A1 or SLC15A2 | - Closed in the default model.
Transport of PheThrLys, Extracellular | H+ [extracellular] + Phenylalanyl-Threonyl-Lysine [extracellular] => H+ [cytosol] + Phenylalanyl-Threonyl-Lysine [cytosol] | several | - | SLC15A1 or SLC15A2 | - Closed in the default model.
Transport of PheTrpLeu, Extracellular | H+ [extracellular] + Phenylalanyl-Tryptophanyl-Leucine [extracellular] => H+ [cytosol] + Phenylalanyl-Tryptophanyl-Leucine [cytosol] | several | - | SLC15A1 or SLC15A2 | - Closed in the default model.
Transport of Phetyr, Extracellular | H+ [extracellular] + Phenylalanyl-Tyrosine [extracellular] => H+ [cytosol] + Phenylalanyl-Tyrosine [cytosol] | several | - | SLC15A1 or SLC15A2 | - Closed in the default model.
Transport of PhetyrGln, Extracellular | H+ [extracellular] + Phenylalanyl-Tyrosinyl-Glutamine [extracellular] => H+ [cytosol] + Phenylalanyl-Tyrosinyl-Glutamine [cytosol] | several | - | SLC15A1 or SLC15A2 | - Closed in the default model.
Transport of PhetyrLys, Extracellular | H+ [extracellular] + Phenylalanyl-Tyrosinyl-Lysine [extracellular] => H+ [cytosol] + Phenylalanyl-Tyrosinyl-Lysine [cytosol] | several | - | SLC15A1 or SLC15A2 | - Closed in the default model.
Transport of ProArgAsp, Extracellular | H+ [extracellular] + Prolyl-Arginyl-Aspartate [extracellular] => H+ [cytosol] + Prolyl-Arginyl-Aspartate [cytosol] | several | - | SLC15A1 or SLC15A2 | - Closed in the default model.
Transport of ProArgCys, Extracellular | H+ [extracellular] + Prolyl-Arginyl-Cysteine [extracellular] => H+ [cytosol] + Prolyl-Arginyl-Cysteine [cytosol] | several | - | SLC15A1 or SLC15A2 | - Closed in the default model.
Transport of ProAsnCys, Extracellular | H+ [extracellular] + Prolyl-Asparaginyl-Cysteine [extracellular] => H+ [cytosol] + Prolyl-Asparaginyl-Cysteine [cytosol] | several | - | SLC15A1 or SLC15A2 | - Closed in the default model.
Transport of ProCys, Extracellular | H+ [extracellular] + Prolyl-Cysteine [extracellular] => H+ [cytosol] + Prolyl-Cysteine [cytosol] | several | - | SLC15A1 or SLC15A2 | - Closed in the default model.
Transport of ProGlnPro, Extracellular | H+ [extracellular] + Prolyl-Glutaminyl-Proline [extracellular] => H+ [cytosol] + Prolyl-Glutaminyl-Proline [cytosol] | several | - | SLC15A1 or SLC15A2 | - Closed in the default model.
Transport of ProGluLys, Extracellular | H+ [extracellular] + Prolyl-Glutamatsyl-Lysine [extracellular] => H+ [cytosol] + Prolyl-Glutamatsyl-Lysine [cytosol] | several | - | SLC15A1 or SLC15A2 | - Closed in the default model.
Transport of ProHis, Extracellular | H+ [extracellular] + Prolyl-Histidine [extracellular] => H+ [cytosol] + Prolyl-Histidine [cytosol] | several | - | SLC15A1 or SLC15A2 | - Closed in the default model.
Transport of ProHistyr, Extracellular | H+ [extracellular] + Prolyl-Histidyl-Tyrosine [extracellular] => H+ [cytosol] + Prolyl-Histidyl-Tyrosine [cytosol] | several | - | SLC15A1 or SLC15A2 | - Closed in the default model.
Transport of ProLeuArg, Extracellular | H+ [extracellular] + Prolyl-Leucyl-Arginine [extracellular] => H+ [cytosol] + Prolyl-Leucyl-Arginine [cytosol] | several | - | SLC15A1 or SLC15A2 | - Closed in the default model.
Transport of ProLysPro, Extracellular | H+ [extracellular] + Prolyl-Lysyl-Proline [extracellular] => H+ [cytosol] + Prolyl-Lysyl-Proline [cytosol] | several | - | SLC15A1 or SLC15A2 | - Closed in the default model.
Transport of ProPhe, Extracellular | H+ [extracellular] + Prolyl-Phenylalanine [extracellular] => H+ [cytosol] + Prolyl-Phenylalanine [cytosol] | several | - | SLC15A1 or SLC15A2 | - Closed in the default model.
Transport of ProProArg, Extracellular | H+ [extracellular] + Prolyl-Prolyl-Arginine [extracellular] => H+ [cytosol] + Prolyl-Prolyl-Arginine [cytosol] | several | - | SLC15A1 or SLC15A2 | - Closed in the default model.
Transport of ProProPro, Extracellular | H+ [extracellular] + Prolyl-Prolyl-Proline [extracellular] => H+ [cytosol] + Prolyl-Prolyl-Proline [cytosol] | several | - | SLC15A1 or SLC15A2 | - Closed in the default model.
Transport of ProTrpLys, Extracellular | H+ [extracellular] + Prolyl-Tryptophanyl-Lysine [extracellular] => H+ [cytosol] + Prolyl-Tryptophanyl-Lysine [cytosol] | several | - | SLC15A1 or SLC15A2 | - Closed in the default model.
Transport of ProTrpThr, Extracellular | H+ [extracellular] + Prolyl-Tryptophanyl-Threonine [extracellular] => H+ [cytosol] + Prolyl-Tryptophanyl-Threonine [cytosol] | several | - | SLC15A1 or SLC15A2 | - Closed in the default model.
Transport of ProValGln, Extracellular | H+ [extracellular] + Prolyl-Valyl-Glutamine [extracellular] => H+ [cytosol] + Prolyl-Valyl-Glutamine [cytosol] | several | - | SLC15A1 or SLC15A2 | - Closed in the default model.
Transport of SerArgAla, Extracellular | H+ [extracellular] + Seryl-Arginyl-Alanine [extracellular] => H+ [cytosol] + Seryl-Arginyl-Alanine [cytosol] | several | - | SLC15A1 or SLC15A2 | - Closed in the default model.
Transport of SerArgTrp, Extracellular | H+ [extracellular] + Seryl-Arginyl-Tryptophan [extracellular] => H+ [cytosol] + Seryl-Arginyl-Tryptophan [cytosol] | several | - | SLC15A1 or SLC15A2 | - Closed in the default model.
Transport of SerCysArg, Extracellular | H+ [extracellular] + Seryl-Cysteinyl-Arginine [extracellular] => H+ [cytosol] + Seryl-Cysteinyl-Arginine [cytosol] | several | - | SLC15A1 or SLC15A2 | - Closed in the default model.
Transport of SerGlyGlu, Extracellular | H+ [extracellular] + Seryl-Glycyl-Glutamate [extracellular] => H+ [cytosol] + Seryl-Glycyl-Glutamate [cytosol] | several | - | SLC15A1 or SLC15A2 | - Closed in the default model.
Transport of SerLysHis, Extracellular | H+ [extracellular] + Seryl-Lysyl-Histidine [extracellular] => H+ [cytosol] + Seryl-Lysyl-Histidine [cytosol] | several | - | SLC15A1 or SLC15A2 | - Closed in the default model.
Transport of SerPheLys, Extracellular | H+ [extracellular] + Seryl-Phenylalanyl-Lysine [extracellular] => H+ [cytosol] + Seryl-Phenylalanyl-Lysine [cytosol] | several | - | SLC15A1 or SLC15A2 | - Closed in the default model.
Transport of SerTrpHis, Extracellular | H+ [extracellular] + Seryl-Tryptophanyl-Histidine [extracellular] => H+ [cytosol] + Seryl-Tryptophanyl-Histidine [cytosol] | several | - | SLC15A1 or SLC15A2 | - Closed in the default model.
Transport of ThrArgtyr, Extracellular | H+ [extracellular] + Threonyl-Arginyl-Tyrosine [extracellular] => H+ [cytosol] + Threonyl-Arginyl-Tyrosine [cytosol] | several | - | SLC15A1 or SLC15A2 | - Closed in the default model.
Transport of ThrAsntyr, Extracellular | H+ [extracellular] + Threonyl-Asparaginyl-Tyrosine [extracellular] => H+ [cytosol] + Threonyl-Asparaginyl-Tyrosine [cytosol] | several | - | SLC15A1 or SLC15A2 | - Closed in the default model.
Transport of ThrGlnGlu, Extracellular | H+ [extracellular] + Threonyl-Glutaminyl-Glutamate [extracellular] => H+ [cytosol] + Threonyl-Glutaminyl-Glutamate [cytosol] | several | - | SLC15A1 or SLC15A2 | - Closed in the default model.
Transport of ThrGlntyr, Extracellular | H+ [extracellular] + Threonyl-Glutaminyl-Tyrosine [extracellular] => H+ [cytosol] + Threonyl-Glutaminyl-Tyrosine [cytosol] | several | - | SLC15A1 or SLC15A2 | - Closed in the default model.
Transport of ThrHisHis, Extracellular | H+ [extracellular] + Threonyl-Histidinyl-Histidine [extracellular] => H+ [cytosol] + Threonyl-Histidinyl-Histidine [cytosol] | several | - | SLC15A1 or SLC15A2 | - Closed in the default model.
Transport of ThrIleArg, Extracellular | H+ [extracellular] + Threonyl-Isoleucyl-Arginine [extracellular] => H+ [cytosol] + Threonyl-Isoleucyl-Arginine [cytosol] | several | - | SLC15A1 or SLC15A2 | - Closed in the default model.
Transport of ThrMetArg, Extracellular | H+ [extracellular] + Threonyl-Methionyl-Arginine [extracellular] => H+ [cytosol] + Threonyl-Methionyl-Arginine [cytosol] | several | - | SLC15A1 or SLC15A2 | - Closed in the default model.
Transport of ThrPheArg, Extracellular | H+ [extracellular] + Threonyl-Phenylalanyl-Arginine [extracellular] => H+ [cytosol] + Threonyl-Phenylalanyl-Arginine [cytosol] | several | - | SLC15A1 or SLC15A2 | - Closed in the default model.
Transport of ThrSerArg, Extracellular | H+ [extracellular] + Threonyl-Seryl-Arginine [extracellular] => H+ [cytosol] + Threonyl-Seryl-Arginine [cytosol] | several | - | SLC15A1 or SLC15A2 | - Closed in the default model.
Transport of ThrThrArg, Extracellular | H+ [extracellular] + Threonyl-Threonyl-Arginine [extracellular] => H+ [cytosol] + Threonyl-Threonyl-Arginine [cytosol] | several | - | SLC15A1 or SLC15A2 | - Closed in the default model.
Transport of ThrtyrMet, Extracellular | H+ [extracellular] + Threonyl-Tyrosyl-Methionine [extracellular] => H+ [cytosol] + Threonyl-Tyrosyl-Methionine [cytosol] | several | - | SLC15A1 or SLC15A2 | - Closed in the default model.
Transport of TrpAlaPro, Extracellular | H+ [extracellular] + Tryptophanyl-Alanyl-Proline [extracellular] => H+ [cytosol] + Tryptophanyl-Alanyl-Proline [cytosol] | several | - | SLC15A1 or SLC15A2 | - Closed in the default model.
Transport of TrpArgAla, Extracellular | H+ [extracellular] + Tryptophanyl-Arginyl-Alanine [extracellular] => H+ [cytosol] + Tryptophanyl-Arginyl-Alanine [cytosol] | several | - | SLC15A1 or SLC15A2 | - Closed in the default model.
Transport of TrpAspAsp, Extracellular | H+ [extracellular] + Tryptophanyl-Aspartyl-Aspartate [extracellular] => H+ [cytosol] + Tryptophanyl-Aspartyl-Aspartate [cytosol] | several | - | SLC15A1 or SLC15A2 | - Closed in the default model.
Transport of TrpGlnGln, Extracellular | H+ [extracellular] + Tryptophanyl-Glutaminyl-Glutamine [extracellular] => H+ [cytosol] + Tryptophanyl-Glutaminyl-Glutamine [cytosol] | several | - | SLC15A1 or SLC15A2 | - Closed in the default model.
Transport of TrpGluGly, Extracellular | H+ [extracellular] + Tryptophanyl-Glutamyl-Glycine [extracellular] => H+ [cytosol] + Tryptophanyl-Glutamyl-Glycine [cytosol] | several | - | SLC15A1 or SLC15A2 | - Closed in the default model.
Transport of TrpGluLeu, Extracellular | H+ [extracellular] + Tryptophanyl-Glutamyl-Leucine [extracellular] => H+ [cytosol] + Tryptophanyl-Glutamyl-Leucine [cytosol] | several | - | SLC15A1 or SLC15A2 | - Closed in the default model.
Transport of TrpGluPro, Extracellular | H+ [extracellular] + Tryptophanyl-Glutamyl-Proline [extracellular] => H+ [cytosol] + Tryptophanyl-Glutamyl-Proline [cytosol] | several | - | SLC15A1 or SLC15A2 | - Closed in the default model.
Transport of TrpGlutyr, Extracellular | H+ [extracellular] + Tryptophanyl-Glutamyl-Tyrosine [extracellular] => H+ [cytosol] + Tryptophanyl-Glutamyl-Tyrosine [cytosol] | several | - | SLC15A1 or SLC15A2 | - Closed in the default model.
Transport of TrpGlyLeu, Extracellular | H+ [extracellular] + Tryptophanyl-Glycyl-Leucine [extracellular] => H+ [cytosol] + Tryptophanyl-Glycyl-Leucine [cytosol] | several | - | SLC15A1 or SLC15A2 | - Closed in the default model.
Transport of TrpGlyPhe, Extracellular | H+ [extracellular] + Tryptophanyl-Glycyl-Phenylalanine [extracellular] => H+ [cytosol] + Tryptophanyl-Glycyl-Phenylalanine [cytosol] | several | - | SLC15A1 or SLC15A2 | - Closed in the default model.
Transport of TrpGlyVal, Extracellular | H+ [extracellular] + Tryptophanyl-Glycyl-Valine [extracellular] => H+ [cytosol] + Tryptophanyl-Glycyl-Valine [cytosol] | several | - | SLC15A1 or SLC15A2 | - Closed in the default model.
Transport of TrpHisMet, Extracellular | H+ [extracellular] + Tryptophanyl-Histidyl-Methionine [extracellular] => H+ [cytosol] + Tryptophanyl-Histidyl-Methionine [cytosol] | several | - | SLC15A1 or SLC15A2 | - Closed in the default model.
Transport of TrpIleLys, Extracellular | H+ [extracellular] + Tryptophanyl-Isoleucyl-Lysine [extracellular] => H+ [cytosol] + Tryptophanyl-Isoleucyl-Lysine [cytosol] | several | - | SLC15A1 or SLC15A2 | - Closed in the default model.
Transport of TrpIleTrp, Extracellular | H+ [extracellular] + Tryptophanyl-Isoleucyl-Tryptophan [extracellular] => H+ [cytosol] + Tryptophanyl-Isoleucyl-Tryptophan [cytosol] | several | - | SLC15A1 or SLC15A2 | - Closed in the default model.
Transport of TrpLeuVal, Extracellular | H+ [extracellular] + Tryptophanyl-Leucyl-Valine [extracellular] => H+ [cytosol] + Tryptophanyl-Leucyl-Valine [cytosol] | several | - | SLC15A1 or SLC15A2 | - Closed in the default model.
Transport of TrpLys, Extracellular | H+ [extracellular] + Tryptophanyl-Lysine [extracellular] => H+ [cytosol] + Tryptophanyl-Lysine [cytosol] | several | - | SLC15A1 or SLC15A2 | - Closed in the default model.
Transport of TrpMetArg, Extracellular | H+ [extracellular] + Tryptophanyl-Methionyl-Arginine [extracellular] => H+ [cytosol] + Tryptophanyl-Methionyl-Arginine [cytosol] | several | - | SLC15A1 or SLC15A2 | - Closed in the default model.
Transport of TrpMetVal, Extracellular | H+ [extracellular] + Tryptophanyl-Methionyl-Valine [extracellular] => H+ [cytosol] + Tryptophanyl-Methionyl-Valine [cytosol] | several | - | SLC15A1 or SLC15A2 | - Closed in the default model.
Transport of TrpPhe, Extracellular | H+ [extracellular] + Tryptophanyl-Phenylalanine [extracellular] => H+ [cytosol] + Tryptophanyl-Phenylalanine [cytosol] | several | - | SLC15A1 or SLC15A2 | - Closed in the default model.
Transport of TrpProGly, Extracellular | H+ [extracellular] + Tryptophanyl-Prolyl-Glycine [extracellular] => H+ [cytosol] + Tryptophanyl-Prolyl-Glycine [cytosol] | several | - | SLC15A1 or SLC15A2 | - Closed in the default model.
Transport of TrpProLeu, Extracellular | H+ [extracellular] + Tryptophanyl-Prolyl-Leucine [extracellular] => H+ [cytosol] + Tryptophanyl-Prolyl-Leucine [cytosol] | several | - | SLC15A1 or SLC15A2 | - Closed in the default model.
Transport of TrpProVal, Extracellular | H+ [extracellular] + Tryptophanyl-Prolyl-Valine [extracellular] => H+ [cytosol] + Tryptophanyl-Prolyl-Valine [cytosol] | several | - | SLC15A1 or SLC15A2 | - Closed in the default model.
Transport of TrpSertyr, Extracellular | H+ [extracellular] + Tryptophanyl-Seryl-Tyrosine [extracellular] => H+ [cytosol] + Tryptophanyl-Seryl-Tyrosine [cytosol] | several | - | SLC15A1 or SLC15A2 | - Closed in the default model.
Transport of TrpThrGlu, Extracellular | H+ [extracellular] + Tryptophanyl-Threonyl-Glutamate [extracellular] => H+ [cytosol] + Tryptophanyl-Threonyl-Glutamate [cytosol] | several | - | SLC15A1 or SLC15A2 | - Closed in the default model.
Transport of TrpThrIle, Extracellular | H+ [extracellular] + Tryptophanyl-Threonyl-Isoleucine [extracellular] => H+ [cytosol] + Tryptophanyl-Threonyl-Isoleucine [cytosol] | several | - | SLC15A1 or SLC15A2 | - Closed in the default model.
Transport of TrpThrtyr, Extracellular | H+ [extracellular] + Tryptophanyl-Threonyl-Tyrosine [extracellular] => H+ [cytosol] + Tryptophanyl-Threonyl-Tyrosine [cytosol] | several | - | SLC15A1 or SLC15A2 | - Closed in the default model.
Transport of TrptyrGln, Extracellular | H+ [extracellular] + Tryptophanyl-Tyrosyl-Glutamine [extracellular] => H+ [cytosol] + Tryptophanyl-Tyrosyl-Glutamine [cytosol] | several | - | SLC15A1 or SLC15A2 | - Closed in the default model.
Transport of Trptyrtyr, Extracellular | H+ [extracellular] + Tryptophanyl-Tyrosyl-Tyrosine [extracellular] => H+ [cytosol] + Tryptophanyl-Tyrosyl-Tyrosine [cytosol] | several | - | SLC15A1 or SLC15A2 | - Closed in the default model.
Transport of TrpValAsp, Extracellular | H+ [extracellular] + Tryptophanyl-Valyl-Aspartate [extracellular] => H+ [cytosol] + Tryptophanyl-Valyl-Aspartate [cytosol] | several | - | SLC15A1 or SLC15A2 | - Closed in the default model.
Transport of TyrAla, Extracellular | H+ [extracellular] + Tyrosyl-Alanine [extracellular] => H+ [cytosol] + Tyrosyl-Alanine [cytosol] | several | - | SLC15A1 or SLC15A2 | - Closed in the default model.
Transport of TyrAlaPhe, Extracellular | H+ [extracellular] + Tyrosyl-Alaninyl-Phenylalanine [extracellular] => H+ [cytosol] + Tyrosyl-Alaninyl-Phenylalanine [cytosol] | several | - | SLC15A1 or SLC15A2 | - Closed in the default model.
Transport of TyrArgGlu, Extracellular | H+ [extracellular] + Tyrosyl-Arginyl-Glutamate [extracellular] => H+ [cytosol] + Tyrosyl-Arginyl-Glutamate [cytosol] | several | - | SLC15A1 or SLC15A2 | - Closed in the default model.
Transport of TyrArgSer, Extracellular | H+ [extracellular] + Tyrosyl-Arginyl-Serine [extracellular] => H+ [cytosol] + Tyrosyl-Arginyl-Serine [cytosol] | several | - | SLC15A1 or SLC15A2 | - Closed in the default model.
Transport of TyrAspArg, Extracellular | H+ [extracellular] + Tyrosyl-Aspartyl-Arginine [extracellular] => H+ [cytosol] + Tyrosyl-Aspartyl-Arginine [cytosol] | several | - | SLC15A1 or SLC15A2 | - Closed in the default model.
Transport of TyrCysGly, Extracellular | H+ [extracellular] + Tyrosyl-Cysteinyl-Glycine [extracellular] => H+ [cytosol] + Tyrosyl-Cysteinyl-Glycine [cytosol] | several | - | SLC15A1 or SLC15A2 | - Closed in the default model.
Transport of TyrCysThr, Extracellular | H+ [extracellular] + Tyrosyl-Cysteinyl-Threonine [extracellular] => H+ [cytosol] + Tyrosyl-Cysteinyl-Threonine [cytosol] | several | - | SLC15A1 or SLC15A2 | - Closed in the default model.
Transport of TyrGlu, Extracellular | H+ [extracellular] + Tyrosyl-Glutamate [extracellular] => H+ [cytosol] + Tyrosyl-Glutamate [cytosol] | several | - | SLC15A1 or SLC15A2 | - Closed in the default model.
Transport of TyrLeuArg, Extracellular | H+ [extracellular] + Tyrosyl-Leucyl-Arginine [extracellular] => H+ [cytosol] + Tyrosyl-Leucyl-Arginine [cytosol] | several | - | SLC15A1 or SLC15A2 | - Closed in the default model.
Transport of TyrPhetyr, Extracellular | H+ [extracellular] + Tyrosyl-Phenylalanyl-Tyrosine [extracellular] => H+ [cytosol] + Tyrosyl-Phenylalanyl-Tyrosine [cytosol] | several | - | SLC15A1 or SLC15A2 | - Closed in the default model.
Transport of TyrThr, Extracellular | H+ [extracellular] + Tyrosyl-Threonine [extracellular] => H+ [cytosol] + Tyrosyl-Threonine [cytosol] | several | - | SLC15A1 or SLC15A2 | - Closed in the default model.